reductive acetyl coenzyme A pathway I (homoacetogenic bacteria) in an organism or community that the file does not name
Subsystem of SGB_010 (petemeng/metagenomics-best-practices), a genome-scale metabolic model of an organism or community that the file does not name. It holds 4 reactions and 2 genes.

1. Formate:NADP+ oxidoreductase (rxn00103_c0), EC 1.17.1.10
   NADP + Formate → CO2 + NADPH  (cytosol)
   KEGG R00134; MetaNetX MNXR106403

2. 5-Methyltetrahydrofolate:Corrinoid Co-methyltransferase (rxn06149_c0), EC 2.1.1.258
   H+ + 5-Methyltetrahydrofolate + Corrinoid ⇌ Tetrahydrofolate + Methylcorrinoid  (cytosol)
   Genes: SGB_010__k141_52724_9
   MetaNetX MNXR107429

3. carbon monoxide dehydrogenase/acetyl-CoA synthase (CODH/ACS) (rxn15962_c0), EC 1.2.7.4
   H+ + Acetyl-CoA + H4MPT → CoA + 5-Methyl-H4MPT + CO  (cytosol)
   Genes: SGB_010__k141_39109_2

4. carbon-monoxide,water:ferredoxin oxidoreductase (rxn07189_c0), EC 1.2.7.4
   H2O + 2 Oxidizedferredoxin + CO ⇌ 3 H+ + CO2 + 2 Reducedferredoxin  (cytosol)
   Genes: SGB_010__k141_39109_2
   KEGG R07157; MetaNetX MNXR110856

Genes: SGB_010__k141_52724_9, SGB_010__k141_39109_2